One subsystem of Path2Models BMID000000140294, a genome-scale metabolic model of Rhodomicrobium vannielii (strain ATCC 17100 / ATH 3.1.1 / DSM 162 / LMG 4299): 2 reactions and 3 genes.
The model assigns no subsystems; reactions are grouped by the KEGG pathway of their KEGG reaction, so a group may be only a fragment of its pathway. Arrows are two-way because the pipeline did not curate directions.

- glycocholate + H2O ⇌ glycine + cholate in the intracellular. Glycocholate amidohydrolase (EC 3.5.1.24), encoded by Rvan_1189 or MetaCyc_GHZT_1204_MONOMER or MetaCyc_GHZT_1796_MONOMER. KEGG R05835.
- H2O + Taurocholate ⇌ taurine + cholate in the intracellular. Taurocholate amidohydrolase (EC 3.5.1.24), encoded by Rvan_1189. KEGG R02797.

Subsystem: Primary bile acid biosynthesis